# Cardiolipin Biosynthesis CL(8:0/10:0/16:0/19:0) (SMP0226299)

Organism: Homo sapiens
Category: Metabolite Pathway / Metabolic

## Reactions among these elements
1. Dihydroxyacetone phosphate + NADH => Glycerol 3-phosphate + NAD; catalysed by Glycerol-3-phosphate dehydrogenase [NAD(+)], cytoplasmic (GPD1)
2. Octanoyl-CoA + Glycerol 3-phosphate => Coenzyme A + LysoPA(8:0/0:0); catalysed by Glycerol-3-phosphate acyltransferase (GPAM)

## Proteins
Glycerol-3-phosphate dehydrogenase [NAD(+)], cytoplasmic (GPD1, P21695); 1-Acyl-sn-glycerol-3-phosphate acyltransferase epsilon (AGPAT5, Q9NUQ2); Phosphatidate cytidylyltransferase 2 (CDS2, O95674); CDP-diacylglycerol--glycerol-3-phosphate 3-phosphatidyltransferase, mitochondrial (PGS1, Q32NB8); Phosphatidylglycerophosphatase and protein-tyrosine phosphatase 1 (PTPMT1, Q8WUK0); Cardiolipin synthase (CRLS1, Q9UJA2); Glycerol-3-phosphate acyltransferase

## Genes in the diagram
GPAM

## Metabolites
Coenzyme A; Cytidine monophosphate; Cytidine triphosphate; Decanoyl-CoA; Dihydroxyacetone phosphate; Glycerol 3-phosphate; Hydrogen Ion; LysoPA(8:0/0:0); NAD; NADH; Octanoyl-CoA; PA(8:0/10:0); PG(16:0/16:0); Phosphate; Pyrophosphate; Water

## Summary
Cardiolipin (CL) is an important component of the inner mitochondrial membrane where it constitutes about 20% of the total lipid composition. It is essential for the optimal function of numerous enzymes that are involved in mitochondrial energy metabolism (Wikipedia). Cardiolipin biosynthesis occurs mainly in the mitochondria, but there also exists an alternative synthesis route for CDP-diacylglycerol that takes place in the endoplasmic reticulum. This second route may supplement this pathway. All membrane-localized enzymes are coloured dark green in the image. First, dihydroxyacetone phosphate (or glycerone phosphate) from glycolysis is used by the cytosolic enzyme glycerol-3-phosphate dehydrogenase [NAD(+)] to synthesize sn-glycerol 3-phosphate. Second, the mitochondrial outer membrane enzyme glycerol-3-phosphate acyltransferase esterifies an acyl-group to the sn-1 position of sn-glycerol 3-phosphate to form 1-acyl-sn-glycerol 3-phosphate (lysophosphatidic acid or LPA). Third, the enzyme 1-acyl-sn-glycerol-3-phosphate acyltransferase converts LPA into phosphatidic acid (PA or 1,2-diacyl-sn-glycerol 3-phosphate) by esterifying an acyl-group to the sn-2 position of the glycerol backbone. PA is then transferred to the inner mitochondrial membrane to continue cardiolipin synthesis. Fourth, magnesium-dependent phosphatidate cytidylyltransferase catalyzes the conversion of PA into CDP-diacylglycerol. Fifth, CDP-diacylglycerol--glycerol-3-phosphate 3-phosphatidyltransferase synthesizes phosphatidylglycerophosphate (PGP). Sixth, phosphatidylglycerophosphatase and protein-tyrosine phosphatase dephosphorylates PGP to form phosphatidylglycerol (PG). Last, cardiolipin synthase catalyzes the synthesis of cardiolipin by transferring a phosphatidyl group from a second CDP-diacylglycerol to PG. It requires a divalent metal cation cofactor.

## References
PMID 16678169, PMID 21173190, PMID 22409430, PMID 18238778, PMID 24549054, PMID 7772607, PMID 14702039, PMID 17974005